699034.5 (emmamglass/PATHGENN): Drug metabolism - cytochrome P450
Organism: Clostridioides difficile BI1
3 reactions and 2 genes.
The model file names no subsystems; reactions are grouped by the subsystem or pathway that their identifiers have in BiGG, VMH, KEGG or MetaCyc, so a group may be only a fragment of its pathway.
The model names genes by KEGG entries, such as pfu:PF0075. These are probably homologs, not this organism's own genes.

- 2-Phenyl-1,3-propanediol monocarbamate + NAD ⇌ 3-Carbamoyl-2-phenylpropionaldehyde + NADH + H+ in the cytosol. 2-phenyl-1,3-propanediol monocarbamate:NAD+ oxidoreductase (EC 1.1.1.1), encoded by pfu:PF0075 or toc:Toce_0214.
- 4-Hydroxy-5-phenyltetrahydro-1,3-oxazin-2-one + NAD → 5-Phenyl-1,3-oxazinane-2,4-dione + NADH + H+ in the cytosol. 4-hydroxy-5-phenyltetrahydro-1,3-oxazin-2-one:NAD+ oxidoreductase (EC 1.1.1.1), encoded by pfu:PF0075 or toc:Toce_0214.
- Aldophosphamide + NADH + H+ ⇌ Alcophosphamide + NAD in the cytosol. alcophosphamide:NAD+ oxidoreductase (EC 1.1.1.1), encoded by pfu:PF0075 or toc:Toce_0214.